Alternate Carbon Metabolism in Pseudoflavonifractor capillosus ATCC 29799
Subsystem of Pseudoflavonifractor capillosus strain ATCC 29799 (cgj-tang/MAMBO_MCMC_run), a genome-scale metabolic model of Pseudoflavonifractor capillosus ATCC 29799. It holds 51 reactions and 67 genes.
The model file names no subsystems; reactions are grouped by the subsystem or pathway that their identifiers have in BiGG, VMH, KEGG or MetaCyc, so a group may be only a fragment of its pathway.

1. arabinose-5-phosphate isomerase, EC 5.3.1.13
   D-ribulose 5-phosphate(2-) ⇌ D-Arabinose 5-phosphate  (cytosol)
   Genes: 0000000.0.peg.1280 [g20]

2. Arbutin 6-phosphate glucohydrolase, EC 3.2.1.86
   Arbutin 6-phosphate + H2O → D-Glucose 6-phosphate + Hydroquinone  (cytosol)
   Genes: 0000000.0.peg.2464 [g19]

3. phosphoglucomutase, EC 5.4.2.2
   D-Glucose 1-phosphate ⇌ D-Glucose 6-phosphate  (cytosol)

4. adenosine hydrolase, EC 3.2.2.8
   Adenosine + H2O → Adenine + D-ribose  (cytosol)
   Genes: 0000000.0.peg.1167 [g47] or (0000000.0.peg.58 [g48] and 0000000.0.peg.59 [g49])

5. ribokinase, EC 2.7.1.15
   ATP + D-ribose → ADP + H+ + alpha-D-Ribose 5-phosphate  (cytosol)
   Genes: 0000000.0.peg.1163 [g209] or 0000000.0.peg.2488 [g210]

6. N-acetylglucosamine-6-phosphate deacetylase, EC 3.5.1.25
   N-acetyl-D-glucosamine 6-phosphate(2-) + H2O → acetate + D-Glucosamine 6-phosphate  (cytosol)
   Genes: 0000000.0.peg.2734 [g59]

7. glucosamine-6-phosphate deaminase, EC 3.5.99.6
   D-Glucosamine 6-phosphate + H2O → D-Fructose 6-phosphate + Ammonium  (cytosol)
   Genes: 0000000.0.peg.1155 [g265] or 0000000.0.peg.2735 [g266]

8. mannose-6-phosphate isomerase, EC 5.3.1.8
   D-Mannose 6-phosphate ⇌ D-Fructose 6-phosphate  (cytosol)
   Genes: 0000000.0.peg.747 [g386]

9. alcohol dehydrogenase (glycerol), EC 1.1.1.1
   D-Glyceraldehyde + H+ + NADH ⇌ Glycerol + NAD+  (cytosol)
   Genes: 0000000.0.peg.1224 [g84] or 0000000.0.peg.1761 [g24] or 0000000.0.peg.2380 [g25] or 0000000.0.peg.72 [g26]

10. Glycerol dehydrogenase, EC 1.1.1.6
   Glycerol + NAD+ → glycerone + H+ + NADH  (cytosol)
   Genes: 0000000.0.peg.145 [g312]

11. glycerol kinase, EC 2.1.4.1
   ATP + Glycerol → ADP + Glycerol 3-phosphate + H+  (cytosol)
   Genes: 0000000.0.peg.559 [g313]

12. glycerol-3-phosphate dehydrogenase (NADP), EC 1.1.1.94
   Glycerol 3-phosphate + NADP+ ⇌ Dihydroxyacetone phosphate + H+ + NADPH  (cytosol)
   Genes: 0000000.0.peg.1667 [g263]

13. alkaline phosphatase, EC 3.1.3.1
   Dihydroxyacetone phosphate + H2O → glycerone + phosphate  (cytosol)
   Genes: 0000000.0.peg.127 [g16] and 0000000.0.peg.2613 [g17]

14. Rhamnulose-1-phosphate aldolase, EC 4.1.2.19
   L-Rhamnulose 1-phosphate ⇌ Dihydroxyacetone phosphate + (S)-lactaldehyde  (cytosol)
   Genes: 0000000.0.peg.179 [g509]

15. lacaldehyde reductase (S-propane-1,2-diol forming), EC 1.1.1.77
   H+ + (S)-lactaldehyde + NADH ⇌ (S)-propane-1,2-diol + NAD+  (cytosol)
   Genes: 0000000.0.peg.178 [g380]

16. alcohol dehydrogenase (butanol), EC 1.1.1.-
   butanol + NAD+ ⇌ Butanal + H+ + NADH  (cytosol)
   Genes: 0000000.0.peg.3029 [g85]

17. aldehyde dehydrogenase (acetaldehyde, NAD), EC 1.2.1.3
   acetaldehyde + H2O + NAD+ → acetate + 2 H+ + NADH  (cytosol)
   Genes: 0000000.0.peg.2665 [g21] or 0000000.0.peg.437 [g22]

18. Amylomaltase (maltotriose), EC 2.4.1.25
   Maltose + maltotriose → D-glucose + Maltotetraose  (cytosol)
   Genes: 0000000.0.peg.2084 [g90]

19. Amylomaltase (maltotetraose), EC 2.4.1.25
   Maltose + Maltotetraose → D-glucose + maltopentaose  (cytosol)
   Genes: 0000000.0.peg.2084 [g90]

20. Amylomaltase (maltopentaose), EC 2.4.1.25
   Maltose + maltopentaose → D-glucose + Maltohexaose  (cytosol)
   Genes: 0000000.0.peg.2084 [g90]

21. Amylomaltase (maltohexaose), EC 2.4.1.25
   Maltose + Maltohexaose → D-glucose + maltoheptaose  (cytosol)
   Genes: 0000000.0.peg.2084 [g90]

22. L-arabinose isomerase, EC 5.3.1.4
   L-arabinose ⇌ L-Ribulose  (cytosol)
   Genes: 0000000.0.peg.2813 [g92]

23. L-ribulokinase (L-ribulose), EC 2.7.1.16
   ATP + L-Ribulose → ADP + H+ + L-Ribulose 5-phosphate  (cytosol)
   Genes: 0000000.0.peg.2812 [g502]

24. L-ribulose-phosphate 4-epimerase, EC 5.1.3.4
   L-Ribulose 5-phosphate ⇌ D-xylulose 5-phosphate(2-)  (cytosol)
   Genes: 0000000.0.peg.2814 [g503]

25. 6-phospho-beta-glucosidase, EC 3.2.1.86
   6-Phospho-beta-D-glucosyl-(1,4)-D-glucose + H2O → D-Glucose 6-phosphate + D-glucose  (cytosol)
   Genes: 0000000.0.peg.2464 [g19]

26. Deoxyribokinase, EC 2.7.1.15
   ATP + 2-deoxy-D-ribose → 2-deoxy-D-ribose 5-phosphate(2-) + ADP + H+  (cytosol)
   Genes: 0000000.0.peg.1163 [g209] or 0000000.0.peg.2488 [g210]

27. fructose-1-phosphate kinase, EC 2.7.1.56
   ATP + D-Fructose 1-phosphate → ADP + D-Fructose 1,6-bisphosphate + H+  (cytosol)
   Genes: 411467.6.peg.1742 [g251]

28. glucuronate isomerase (D-glucuronate), EC 5.3.1.12
   D-glucuronate ⇌ D-Fructuronate  (cytosol)
   Genes: 0000000.0.peg.2829 [g322] or (0000000.0.peg.3520 [g323] and 0000000.0.peg.3521 [g324])

29. Mannonate oxidoreductase, EC 1.1.1.57
   D-Mannonate + NAD+ ⇌ D-Fructuronate + H+ + NADH  (cytosol)
   Genes: 0000000.0.peg.2831 [g387] or 0000000.0.peg.3518 [g388]

30. glucuronate isomerase (D-galacturonate), EC 5.3.1.12
   D-Galacturonate ⇌ D-Tagaturonate  (cytosol)
   Genes: 0000000.0.peg.2829 [g322] or (0000000.0.peg.3520 [g323] and 0000000.0.peg.3521 [g324])

31. hexokinase (D-mannose:ATP), EC 2.7.1.7
   ATP + D-Mannose → ADP + H+ + D-Mannose 6-phosphate  (cytosol)

32. b-galactosidase, EC 3.2.1.23
   H2O + Lactose → D-Galactose + D-glucose  (cytosol)
   Genes: 0000000.0.peg.1144 [g374] or 0000000.0.peg.2810 [g375] or 0000000.0.peg.2828 [g376] or 0000000.0.peg.3081 [g377] or 0000000.0.peg.3217 [g378] or 0000000.0.peg.3522 [g379]

33. maltose O-acetyltransferase, EC 2.3.1.79
   Acetyl-CoA + Maltose ⇌ Acetyl-maltose + CoA  (cytosol)
   Genes: 0000000.0.peg.3409 [g385]

34. methylisocitrate lyase, EC 4.1.3.30
   (2S,3R)-3-hydroxybutane-1,2,3-tricarboxylate ⇌ pyruvate + Succinate  (cytosol)
   Genes: 0000000.0.peg.1797 [g392]

35. D-mannonate hydrolyase, EC 4.2.1.8
   D-Mannonate → 2-Dehydro-3-deoxy-D-gluconate + H2O  (cytosol)
   Genes: 0000000.0.peg.2830 [g409] or 0000000.0.peg.3519 [g410]

36. 2-dehydro-3-deoxygluconokinase, EC 2.7.1.178, 2.7.1.45
   2-Dehydro-3-deoxy-D-gluconate + ATP → 2-Dehydro-3-deoxy-D-gluconate 6-phosphate + ADP + H+  (cytosol)
   Genes: 411467.6.peg.2835 [g181] or 411467.6.peg.2836 [g182] or 411467.6.peg.3515 [g183]

37. 2-Oxobutanoate formate lyase, EC 2.3.1.54
   2-Oxobutanoate + CoA → Formate + Propanoyl-CoA  (cytosol)
   Genes: (0000000.0.peg.3222 [g428] and 0000000.0.peg.3223 [g429]) or 0000000.0.peg.749 [g430]

38. Phosphate acetyltransferase, EC 2.3.1.8
   phosphate + Propanoyl-CoA → CoA + Propanoyl phosphate  (cytosol)
   Genes: 0000000.0.peg.360 [g491]

39. Propionate kinase, EC 2.7.2.1
   ADP + Propanoyl phosphate ⇌ ATP + propionate  (cytosol)
   Genes: 0000000.0.peg.1661 [g35]

40. Phosphofructokinase, EC 2.7.1.11
   ATP + D-Tagatose 6-phosphate → ADP + H+ + D-Tagatose 1,6-biphosphate  (cytosol)
   Genes: (0000000.0.peg.1569 [g445] and 0000000.0.peg.1570 [g446]) or 0000000.0.peg.1742 [g447]

41. Phosphoglycolate phosphatase, EC 3.1.3.18
   2-phosphonatoglycolate(3-) + H2O → glycolate + phosphate  (cytosol)
   Genes: 0000000.0.peg.2804 [g456]

42. L-rhamnose isomerase, EC 5.3.1.14
   L-Rhamnose ⇌ L-Rhamnulose  (cytosol)
   Genes: 0000000.0.peg.177 [g507]

43. rhamnulokinase, EC 2.7.1.5
   ATP + L-Rhamnulose → ADP + H+ + L-Rhamnulose 1-phosphate  (cytosol)
   Genes: 0000000.0.peg.176 [g508]

44. sucrose hydrolyzing enzyme, EC 3.2.1.26
   H2O + Sucrose → D-Fructose + D-glucose  (cytosol)

45. hexokinase (D-fructose:ATP), EC 2.7.1.1
   ATP + D-Fructose → ADP + D-Fructose 6-phosphate + H+  (cytosol)

46. L(+)-tartrate dehydratase, EC 4.2.1.32
   L-tartrate → H2O + Oxaloacetate  (cytosol)
   Genes: 0000000.0.peg.1815 [g538] and 0000000.0.peg.421 [g539]

47. trehalose-6-phosphate hydrolase, EC 3.2.1.93
   H2O + alpha,alpha-Trehalose 6-phosphate → D-Glucose 6-phosphate + D-glucose  (cytosol)
   Genes: 0000000.0.peg.870 [g564]

48. tartronate semialdehyde reductase, EC 1.1.1.60
   2-Hydroxy-3-oxopropanoate + H+ + NADH ⇌ D-glycerate + NAD+  (cytosol)
   Genes: 0000000.0.peg.1788 [g566] or 0000000.0.peg.3546 [g567]

49. UDPglucose 4-epimerase, EC 5.1.3.2
   UDPglucose ⇌ UDP-D-galactose(2-)  (cytosol)
   Genes: 0000000.0.peg.3503 [g572] or 0000000.0.peg.855 [g573]

50. UDPglucose--hexose-1-phosphate uridylyltransferase, EC 2.7.7.12
   (2R,3R,4S,5R,6R)-3,4,5-trihydroxy-6-(hydroxymethyl)oxan-2-yl phosphate + UDPglucose ⇌ D-Glucose 1-phosphate + UDP-D-galactose(2-)  (cytosol)

51. xylulokinase, EC 2.7.1.17
   ATP + D-xylulose → ADP + H+ + D-xylulose 5-phosphate(2-)  (cytosol)
   Genes: 0000000.0.peg.1198 [g591]